AGORA 1.03 Candidatus Nitrososphaera gargensis Ga9.2: Unassigned
Organism: Candidatus Nitrososphaera gargensis Ga9.2
3 reactions and 3 genes.

1. Propanoate:CoA ligase (AMP-forming) irreversible
   ATP + H+ + propionate => Propinol adenylate + Diphosphate  (cytosol)
   Genes: g.238840.CDS.2476 or g.238840.CDS.3172

2. Propinol Adenylate:Coa Ligase (AMP-Forming) Ec:6.2.1.17 Ec:6.2.1.1
   Propinol adenylate + CoA <=> AMP + H+ + Propanoyl-CoA  (cytosol)
   Genes: g.238840.CDS.3172 or g.238840.CDS.2476

3. ATP:(R)-Glycerate 3-Phosphotransferase Ec:2.7.1.31
   ATP + D-glycerate => 3-Phospho-D-glycerate + ADP + H+  (cytosol)
   Genes: g.238840.CDS.1080